One subsystem of KBase model GCF_000012485.1, a genome-scale metabolic model of Pelodictyon luteolum DSM 273: 30 reactions and 11 genes.
The model file names no subsystems; reactions are grouped by the subsystem or pathway that their identifiers have in BiGG, VMH, KEGG or MetaCyc, so a group may be only a fragment of its pathway.

1. biotin-carboxyl-carrier-protein:carbon-dioxide ligase (ADP-forming), EC 6.3.4.14
   ATP + H2CO3 + Holo-[carboxylase] ⇌ ADP + Phosphate + H+ + Carboxybiotin-carboxyl-carrier protein  (cytosol)
   Genes: PLUT_RS10700 and PLUT_RS10115 and PLUT_RS10120

2. Dodecanoyl-[acyl-carrier protein]:malonyl-CoA C-acyltransferase(decarboxylating, oxoacyl- and enoyl-reducing), EC 1.3.1.9, 2.3.1.86
   NADH + 2 H+ + (2E)-Dodecenoyl-[acp] → NAD + Dodecanoyl-ACP  (cytosol)
   Genes: PLUT_RS02375

3. dodecanoyl-[acyl-carrier-protein]:malonyl-[acyl-carrier-protein] C-acyltransferase (decarboxylating), EC 2.3.1.179, 2.3.1.180, 2.3.1.41
   Dodecanoyl-ACP + Malonyl-acyl-carrierprotein- → CO2 + 3-oxotetradecanoyl-acp + ACP  (cytosol)
   Genes: PLUT_RS00695 and PLUT_RS00715

4. (3R)-3-Hydroxytetradecanoyl-[acyl-carrier-protein]:NADP+ oxidoreductase, EC 1.1.1.100, 2.3.1.85, 2.3.1.86
   NADP + HMA ⇌ NADPH + 3-oxotetradecanoyl-acp  (cytosol)
   Genes: PLUT_RS10475 and PLUT_RS00705

5. [Acyl-carrier-protein] acetyltransferase
   CoA + H+ + hexadecanoyl-acp ⇌ Palmitoyl-CoA + ACP  (cytosol)
   Genes: PLUT_RS00710

6. Malonyl-CoA:[acyl-carrier-protein] S-malonyltransferase, EC 2.3.1.39, 2.3.1.85, 2.3.1.86
   H+ + Malonyl-CoA + ACP ⇌ CoA + Malonyl-acyl-carrierprotein-  (cytosol)
   Genes: PLUT_RS00710

7. butyryl-[acyl-carrier protein]:malonyl-[acyl-carrier-protein] C-acyltransferase (decarboxylating), EC 2.3.1.179, 2.3.1.180, 2.3.1.41
   Butyryl-ACP + Malonyl-acyl-carrierprotein- → CO2 + 3-Oxohexanoyl-[acp] + ACP  (cytosol)
   Genes: PLUT_RS00715 and PLUT_RS00695

8. (3R)-3-Hydroxyhexanoyl-[acyl-carrier-protein]:NADP+ oxidoreductase, EC 1.1.1.100, 2.3.1.85, 2.3.1.86
   NADP + D-3-Hydroxyhexanoyl-[acp] ⇌ NADPH + 3-Oxohexanoyl-[acp]  (cytosol)
   Genes: PLUT_RS10475 and PLUT_RS00705

9. acetyl-CoA:[acyl-carrier-protein] S-acetyltransferase, EC 2.3.1.179, 2.3.1.180, 2.3.1.38
   Acetyl-CoA + ACP ⇌ CoA + Acetyl-ACP  (cytosol)
   Genes: PLUT_RS00715 and PLUT_RS00695

10. Acyl-[acyl-carrier-protein]:malonyl-[acyl-carrier-protein] C-acyltransferase (decarboxylating), EC 2.3.1.179, 2.3.1.180, 2.3.1.41
   Malonyl-acyl-carrierprotein- + Acetyl-ACP → CO2 + Acetoacetyl-ACP + ACP  (cytosol)
   Genes: PLUT_RS00695 and PLUT_RS00715

11. (3R)-3-Hydroxybutanoyl-[acyl-carrier protein]:NADP+ oxidoreductase, EC 1.1.1.100, 2.3.1.85, 2.3.1.86
   NADP + (R)-3-Hydroxybutanoyl-[acyl-carrier protein] ⇌ NADPH + Acetoacetyl-ACP  (cytosol)
   Genes: PLUT_RS00705 and PLUT_RS10475

12. fatty-acyl-ACP synthase (n-C14:0ACP), mitochondrial
   H2O + 2 NADP + CO2 + Myristoyl-ACP + ACP → 2 NADPH + 2 H+ + Dodecanoyl-ACP + Malonyl-acyl-carrierprotein-  (cytosol)

13. hexanoyl-[acyl-carrier protein]:malonyl-[acyl-carrier-protein] C-acyltransferase (decarboxylating), EC 2.3.1.179, 2.3.1.180, 2.3.1.41
   H+ + Hexanoyl-ACP + Malonyl-acyl-carrierprotein- → CO2 + 3-oxooctanoyl-acp + ACP  (cytosol)
   Genes: PLUT_RS00695 and PLUT_RS00715

14. (3R)-3-Hydroxyoctanoyl-[acyl-carrier-protein]:NADP+ oxidoreductase, EC 1.1.1.100, 2.3.1.85, 2.3.1.86
   NADP + (R)-3-Hydroxyoctanoyl-[acyl-carrier protein] ⇌ NADPH + H+ + 3-oxooctanoyl-acp  (cytosol)
   Genes: PLUT_RS10475 and PLUT_RS00705

15. Decanoyl-[acyl-carrier protein]:malonyl-[acyl-carrier-protein] C-acyltransferase (decarboxylating), EC 2.3.1.179, 2.3.1.180, 2.3.1.41
   Decanoyl-ACP + Malonyl-acyl-carrierprotein- → CO2 + 3-oxododecanoyl-acp + ACP  (cytosol)
   Genes: PLUT_RS00715 and PLUT_RS00695

16. (3R)-3-Hydroxydodecanoyl-[acyl-carrier-protein]:NADP+ oxidoreductase, EC 1.1.1.100, 2.3.1.85, 2.3.1.86
   NADP + D-3-Hydroxydodecanoyl-[acp] ⇌ NADPH + 3-oxododecanoyl-acp  (cytosol)
   Genes: PLUT_RS10475 and PLUT_RS00705

17. Tetradecanoyl-[acyl-carrier protein]:malonyl-[acyl-carrier-protein] C-acyltransferase (decarboxylating), EC 2.3.1.179, 2.3.1.180, 2.3.1.41
   Myristoyl-ACP + Malonyl-acyl-carrierprotein- → CO2 + 3-oxohexadecanoyl-acp + ACP  (cytosol)
   Genes: PLUT_RS00715 and PLUT_RS00695

18. (3R)-3-Hydroxypalmitoyl-[acyl-carrier-protein]:NADP+ oxidoreductase, EC 1.1.1.100, 2.3.1.85, 2.3.1.86
   NADP + R-3-hydroxypalmitoyl-acyl-carrierprotein- ⇌ NADPH + 3-oxohexadecanoyl-acp  (cytosol)
   Genes: PLUT_RS00705 and PLUT_RS10475

19. Octanoyl-[acyl-carrier protein]:malonyl-[acyl-carrier-protein] C-acyltransferase (decarboxylating), EC 2.3.1.179, 2.3.1.180, 2.3.1.41
   Octanoyl-ACP + Malonyl-acyl-carrierprotein- → CO2 + 3-oxodecanoyl-acp + ACP  (cytosol)
   Genes: PLUT_RS00715 and PLUT_RS00695

20. (3R)-3-Hydroxydecanoyl-[acyl-carrier-protein]:NADP+ oxidoreductase, EC 1.1.1.100, 2.3.1.85, 2.3.1.86
   NADP + (R)-3-Hydroxydecanoyl-[acyl-carrier protein] ⇌ NADPH + H+ + 3-oxodecanoyl-acp  (cytosol)
   Genes: PLUT_RS10475 and PLUT_RS00705

21. Decanoyl-[acyl-carrier protein]:malonyl-CoA C-acyltransferase(decarboxylating, oxoacyl- and enoyl-reducing), EC 1.3.1.9, 2.3.1.86
   NADH + 2 H+ + (2E)-Decenoyl-[acp] → NAD + Decanoyl-ACP  (cytosol)
   Genes: PLUT_RS02375

22. Butyryl-[acyl-carrier protein]:malonyl-CoA C-acyltransferase(decarboxylating, oxoacyl- and enoyl-reducing), EC 1.3.1.9, 2.3.1.86
   NADH + 2 H+ + But-2-enoyl-[acyl-carrier protein] → NAD + Butyryl-ACP  (cytosol)
   Genes: PLUT_RS02375

23. rxn07579, EC 1.3.1.-, 1.3.1.9
   NADH + H+ + (2E)-Octadecenoyl-[acp] ⇌ NAD + Stearoyl-[acyl-carrier protein]  (cytosol)
   Genes: PLUT_RS02375

24. fatty-acid--CoA ligase (hexadecenoate), peroxisomal
   ATP + CoA + hexadecenoate → PPi + AMP + Hexadecenoyl-CoA  (cytosol)
   Genes: PLUT_RS10665 and PLUT_RS05085

25. Octanoyl-[acyl-carrier protein]:malonyl-CoA C-acyltransferase(decarboxylating, oxoacyl- and enoyl-reducing), EC 1.3.1.9, 2.3.1.86
   NADH + H+ + (2E)-Octenoyl-[acp] → NAD + Octanoyl-ACP  (cytosol)
   Genes: PLUT_RS02375

26. Palmitate:CoA ligase (AMP-forming), EC 6.2.1.3
   ATP + CoA + Palmitate → PPi + AMP + H+ + Palmitoyl-CoA  (cytosol)
   Genes: PLUT_RS10665 and PLUT_RS05085

27. Hexadecanoyl-[acyl-carrier protein]:malonyl-CoA C-acyltransferase(decarboxylating, oxoacyl- and enoyl-reducing), EC 1.3.1.9, 2.3.1.86
   NADH + H+ + (2E)-Hexadecenoyl-[acp] → NAD + hexadecanoyl-acp  (cytosol)
   Genes: PLUT_RS02375

28. Tetradecanoyl-[acyl-carrier protein]:malonyl-CoA C-acyltransferase(decarboxylating, oxoacyl- and enoyl-reducing), EC 1.3.1.9, 2.3.1.86
   NADH + 2 H+ + (2E)-Tetradecenoyl-[acp] → NAD + Myristoyl-ACP  (cytosol)
   Genes: PLUT_RS02375

29. Hexanoyl-[acyl-carrier protein]:malonyl-CoA C-acyltransferase(decarboxylating, oxoacyl- and enoyl-reducing), EC 1.3.1.9, 2.3.1.86
   NADH + H+ + (2E)-Hexenoyl-[acp] → NAD + Hexanoyl-ACP  (cytosol)
   Genes: PLUT_RS02375

30. Myristicoyl-CoA desaturase (n-C14:0CoA -> n-C14:1CoA)
   2 H2O + NADP + Tetradecenoyl-CoA → NADPH + O2 + 2 H+ + Myristoyl-CoA  (cytosol)

Subsystem: Fatty acid biosynthesis